Path2Models BMID000000140935: Benzoate degradation
Organism: Oceanobacillus iheyensis (strain DSM 14371 / JCM 11309 / KCTC 3954 / HTE831)
10 reactions and 20 genes.
The model assigns no subsystems; reactions are grouped by the KEGG pathway of their KEGG reaction, so a group may be only a fragment of its pathway. Arrows are two-way because the pipeline did not curate directions.

reaction | equation | compartment | EC | gene rule | PMID
(S)-3-Hydroxybutanoyl-CoA hydro-lyase | H2O + crotonoyl-CoA(4-) <=> (S)-3-hydroxybutanoyl-CoA(4-) | intracellular | 4.2.1.-, 4.2.1.116, 4.2.1.17, 4.2.1.55 | OB2120 or MetaCyc_GI2A_747_MONOMER | -
(S)-3-Hydroxybutanoyl-CoA:NADP+ oxidoreductase | H(+) + acetoacetyl-CoA(4-) + NADPH <=> (S)-3-hydroxybutanoyl-CoA(4-) + NADP(+) | intracellular | 1.1.1.157, 1.1.1.35 | OB0997 or OB3012 or OB2395 | -
3-oxoadipate:NADP+ oxidoreductase | H(+) + maleylacetate + NADPH <=> NADP(+) + 3-oxoadipate | intracellular | 1.3.1.32 | MetaCyc_GI2A_2959_MONOMER | -
Acetyl-CoA:acetyl-CoA C-acetyltransferase | CoA + acetoacetyl-CoA(4-) <=> 2 acetyl-CoA(4-) | intracellular | 2.3.1.16, 2.3.1.9 | OB0676 or OB0689 or OB2632 or OB3013 | -
Succinyl-CoA:acetyl-CoA C-acyltransferase | CoA + 3-oxoadipyl-CoA(5-) <=> acetyl-CoA(4-) + succinyl-CoA(5-) | intracellular | 2.3.1.-, 2.3.1.16, 2.3.1.174 | OB2394 or OB2672 | -
acetaldehyde:NAD+ oxidoreductase (CoA-acetylating) | H(+) + NADH(2-) + acetyl-CoA(4-) <=> CoA + acetaldehyde + NAD(+) | intracellular | 1.2.1.10 | MetaCyc_GI2A_259_MONOMER or MetaCyc_GI2A_532_MONOMER or MetaCyc_GI2A_924_MONOMER or MetaCyc_GI2A_2930_MONOMER or MetaCyc_GI2A_3328_MONOMER | -
2-Hydroxymuconate semialdehyde:NAD+ 6-oxidoreductase | 2-Hydroxymuconate semialdehyde + H2O + NAD(+) <=> H(+) + NADH(2-) + (3E)-2-oxohex-3-enedioate | intracellular | 1.2.1.-, 1.2.1.32, 1.2.1.85 | MetaCyc_GI2A_2959_MONOMER | -
4-Oxalocrotonate carboxy-lyase | H(+) + (3E)-2-oxohex-3-enedioate <=> CO(2) + 2-Hydroxy-2,4-pentadienoate | intracellular | 4.1.1.77 | - | -
R02601 | H2O + 2-Hydroxy-2,4-pentadienoate <=> 4-hydroxy-2-oxopentanoate | intracellular | 4.2.1.-, 4.2.1.80 | MetaCyc_GI2A_466_MONOMER | -
2,5-Dihydro-5-oxofuran-2-acetate lyase (decyclizing) | H(+) + cis,cis-muconate <=> 5-oxo-2,5-dihydro-2-furylacetate | intracellular | 5.5.1.1 | MetaCyc_GI2A_2933_MONOMER or MetaCyc_GI2A_3055_MONOMER | -